One subsystem of Rectum.out.p_ctg.gfa.seq.fa.len.linear.fa.bin.721 (ParkinsonLab/ChickenGIT_modeling), a genome-scale metabolic model of an organism or community that the file does not name: 5 reactions and 2 genes.

reaction | equation | compartment | EC | gene rule | PMID
alpha-D-Glucose 1-phosphate 1,6-phosphomutase | Glucose-1-phosphate <=> D-glucose-6-phosphate | cytosol | 5.4.2.2, 2.7.5.1 | sequence_2_358451_359968 | -
D-Ribose 1,5-phosphomutase | Ribose 1-phosphate <=> ribose-5-phosphate | cytosol | 5.4.2.7, 2.7.5.6 | sequence_2_1164710_1163559 or sequence_2_358451_359968 | -
alpha-D-Hexose 1-phosphate 1,6-phosphomutase | alpha-D-Hexose 1-phosphate <=> alpha-D-Hexose 6-phosphate | cytosol | 5.4.2.2, 2.7.5.1 | sequence_2_358451_359968 | -
alpha-D-glucose 1,6-phosphomutase | Glucose-1-phosphate <=> beta-D-Glucose 6-phosphate | cytosol | 5.4.2.2, 2.7.5.1 | sequence_2_358451_359968 | -
D-Ribose 1,5-phosphomutase | Ribose 1-phosphate <=> alpha-D-Ribose 5-phosphate | cytosol | 5.4.2.7, 2.7.5.6 | sequence_2_1164710_1163559 or sequence_2_358451_359968 | -

Genes: sequence_2_358451_359968, sequence_2_1164710_1163559

Subsystem: streptomycin biosynthesis